One subsystem of iMA1267 (SBGlab/SBG_GEMs), a genome-scale metabolic model of an organism or community that the file does not name: 103 reactions and 42 genes.
The model file names no subsystems; reactions are grouped by the subsystem or pathway that their identifiers have in BiGG, VMH, KEGG or MetaCyc, so a group may be only a fragment of its pathway.

reaction | equation | compartment | EC | gene rule | PMID
3 oxoacyl acyl carrier protein reductase n C40 | Acetoacetyl ACP + H + Nicotinamide adenine dinucleotide phosphate reduced ⇌ 3R 3 Hydroxyacyl acyl carrier protein + NADP+ | cytosol | 1.1.1.100 | ORM50104.1 | -
3 hydroxyacyl acyl carrier protein dehydratase n C40 | 3R 3 Hydroxyacyl acyl carrier protein → But 2 enoyl acyl carrier protein + H2O | cytosol | 4.2.1.58 | ORM49068.1 or ORM50160.1 | -
enoyl acyl carrier protein reductase NADPH n C40 | But 2 enoyl acyl carrier protein + H + Nicotinamide adenine dinucleotide phosphate reduced → Butyryl ACP n C40ACP + NADP+ | cytosol | 2.3.1.86 | - | -
3 oxoacyl acyl carrier protein synthase n C60 | Butyryl ACP n C40ACP + H + Malonyl acyl carrier protein → 3 Oxohexanoyl acyl carrier protein + acyl carrier protein + CO2 | cytosol | 2.3.1.86 | ORM50102.1 or ORM50161.1 or ORM50358.1 | -
3 oxoacyl acyl carrier protein reductase n C60 | 3 Oxohexanoyl acyl carrier protein + H + Nicotinamide adenine dinucleotide phosphate reduced ⇌ R 3 Hydroxyhexanoyl acyl carrier protein + NADP+ | cytosol | 1.1.1.100, 2.3.1.-, 2.3.1.85 | ORM50104.1 | -
3 hydroxyacyl acyl carrier protein dehydratase n C60 | R 3 Hydroxyhexanoyl acyl carrier protein → H2O + trans Hex 2 enoyl acyl carrier protein | cytosol | 2.3.1.-, 2.3.1.85, 2.3.1.86 | ORM50160.1 or ORM49068.1 | -
enoyl acyl carrier protein reductase NADPH n C60 | H + Nicotinamide adenine dinucleotide phosphate reduced + trans Hex 2 enoyl acyl carrier protein → Hexanoyl ACP n C60ACP + NADP+ | cytosol | 2.3.1.86 | - | -
3 oxoacyl acyl carrier protein synthase n C80 | H + Hexanoyl ACP n C60ACP + Malonyl acyl carrier protein → 3 Oxooctanoyl acyl carrier protein + acyl carrier protein + CO2 | cytosol | 2.3.1.86 | ORM50102.1 or ORM50161.1 or ORM50358.1 | -
3 oxoacyl acyl carrier protein reductase n C80 | 3 Oxooctanoyl acyl carrier protein + H + Nicotinamide adenine dinucleotide phosphate reduced ⇌ R 3 Hydroxyoctanoyl acyl carrier protein + NADP+ | cytosol | 1.1.1.100, 2.3.1.-, 2.3.1.85 | ORM50104.1 | -
3 hydroxyacyl acyl carrier protein dehydratase n C80 | R 3 Hydroxyoctanoyl acyl carrier protein → H2O + trans Oct 2 enoyl acyl carrier protein | cytosol | 2.3.1.-, 2.3.1.85, 2.3.1.86 | ORM49068.1 or ORM50160.1 | -
enoyl acyl carrier protein reductase NADPH n C80 | H + Nicotinamide adenine dinucleotide phosphate reduced + trans Oct 2 enoyl acyl carrier protein → NADP+ + Octanoyl ACP n C80ACP | cytosol | 2.3.1.86 | - | -
3 oxoacyl acyl carrier protein synthase n C100 | H + Malonyl acyl carrier protein + Octanoyl ACP n C80ACP → 3 Oxodecanoyl acyl carrier protein + acyl carrier protein + CO2 | cytosol | 2.3.1.86 | ORM50102.1 or ORM50161.1 or ORM50358.1 | -
3 oxoacyl acyl carrier protein reductase n C100 | 3 Oxodecanoyl acyl carrier protein + H + Nicotinamide adenine dinucleotide phosphate reduced ⇌ R 3 Hydroxydecanoyl acyl carrier protein + NADP+ | cytosol | 1.1.1.100, 2.3.1.-, 2.3.1.85 | ORM50104.1 | -
3 hydroxyacyl acyl carrier protein dehydratase n C100 | R 3 Hydroxydecanoyl acyl carrier protein → H2O + trans Dec 2 enoyl acyl carrier protein | cytosol | 2.3.1.-, 2.3.1.85, 2.3.1.86 | ORM49068.1 or ORM50160.1 | -
trans 2 decenoyl ACP isomerase | trans Dec 2 enoyl acyl carrier protein ⇌ cis dec 3 enoyl acyl carrier protein n C101 | cytosol | - | ORM50160.1 | -
3 oxoacyl acyl carrier protein synthase n C121 | cis dec 3 enoyl acyl carrier protein n C101 + H + Malonyl acyl carrier protein → 3 oxo cis dodec 5 enoyl acyl carrier protein + acyl carrier protein + CO2 | cytosol | 2.3.1.41 | ORM50161.1 | -
3 oxoacyl acyl carrier protein reductase n C121 | 3 oxo cis dodec 5 enoyl acyl carrier protein + H + Nicotinamide adenine dinucleotide phosphate reduced → R 3 hydroxy cis dodec 5 enoyl acyl carrier protein + NADP+ | cytosol | 1.1.1.100 | ORM50104.1 | -
3 hydroxyacyl acyl carrier protein dehydratase n C121 | R 3 hydroxy cis dodec 5 enoyl acyl carrier protein → H2O + trans 3 cis 5 dodecenoyl acyl carrier protein | cytosol | 4.2.1.61 | ORM50160.1 or ORM49068.1 | -
enoyl acyl carrier protein reductase NADPH n C121 | H + Nicotinamide adenine dinucleotide phosphate reduced + trans 3 cis 5 dodecenoyl acyl carrier protein → cis dodec 5 enoyl acyl carrier protein n C121 + NADP+ | cytosol | 1.3.1.10 | - | -
3 oxoacyl acyl carrier protein synthase n C141 | cis dodec 5 enoyl acyl carrier protein n C121 + H + Malonyl acyl carrier protein → 3 oxo cis myristol 7 eoyl acyl carrier protein + acyl carrier protein + CO2 | cytosol | 2.3.1.41 | ORM50161.1 | -
3 oxoacyl acyl carrier protein reductase n C141 | 3 oxo cis myristol 7 eoyl acyl carrier protein + H + Nicotinamide adenine dinucleotide phosphate reduced → R 3 hydroxy cis myristol 7 eoyl acyl carrier protein + NADP+ | cytosol | 1.1.1.100 | ORM50104.1 | -
3 hydroxyacyl acyl carrier protein dehydratase n C141 | R 3 hydroxy cis myristol 7 eoyl acyl carrier protein → H2O + trans 3 cis 7 myristoleoyl acyl carrier protein | cytosol | 4.2.1.61 | ORM50160.1 or ORM49068.1 | -
enoyl acyl carrier protein reductase NADPH n C141 | H + Nicotinamide adenine dinucleotide phosphate reduced + trans 3 cis 7 myristoleoyl acyl carrier protein → NADP+ + cis tetradec 7 enoyl acyl carrier protein n C141 | cytosol | 1.3.1.10 | - | -
3 oxoacyl acyl carrier protein synthase n C161 | H + Malonyl acyl carrier protein + cis tetradec 7 enoyl acyl carrier protein n C141 → 3 oxo cis palm 9 eoyl acyl carrier protein + acyl carrier protein + CO2 | cytosol | 2.3.1.41 | ORM50161.1 | -
3 oxoacyl acyl carrier protein reductase n C161 | 3 oxo cis palm 9 eoyl acyl carrier protein + H + Nicotinamide adenine dinucleotide phosphate reduced → R 3 hydroxy cis palm 9 eoyl acyl carrier protein + NADP+ | cytosol | 1.1.1.100 | ORM50104.1 | -
3 hydroxyacyl acyl carrier protein dehydratase n C161 | R 3 hydroxy cis palm 9 eoyl acyl carrier protein → H2O + trans 3 cis 9 palmitoleoyl acyl carrier protein | cytosol | 4.2.1.61 | ORM50160.1 or ORM49068.1 | -
enoyl acyl carrier protein reductase NADPH n C161 | H + Nicotinamide adenine dinucleotide phosphate reduced + trans 3 cis 9 palmitoleoyl acyl carrier protein → cis hexadec 9 enoyl acyl carrier protein n C161 + NADP+ | cytosol | 1.3.1.10 | - | -
3 oxoacyl acyl carrier protein synthase n C181 | H + cis hexadec 9 enoyl acyl carrier protein n C161 + Malonyl acyl carrier protein → 3 oxo cis vacc 11 enoyl acyl carrier protein + acyl carrier protein + CO2 | cytosol | 2.3.1.179 | ORM50161.1 | -
3 oxoacyl acyl carrier protein reductase n C181 | 3 oxo cis vacc 11 enoyl acyl carrier protein + H + Nicotinamide adenine dinucleotide phosphate reduced → R 3 hydroxy cis vacc 11 enoyl acyl carrier protein + NADP+ | cytosol | 1.1.1.100 | ORM50104.1 | -
3 hydroxyacyl acyl carrier protein dehydratase n C181 | R 3 hydroxy cis vacc 11 enoyl acyl carrier protein → H2O + trans 3 cis 11 vacceoyl acyl carrier protein | cytosol | 4.2.1.61 | ORM49068.1 or ORM50160.1 | -
enoyl acyl carrier protein reductase NADPH n C181 | H + Nicotinamide adenine dinucleotide phosphate reduced + trans 3 cis 11 vacceoyl acyl carrier protein → NADP+ + cis octadec 11 enoyl acyl carrier protein n C181 | cytosol | 1.3.1.10 | - | -
fatty acyl ACP hydrolase | H2O + cis hexadec 9 enoyl acyl carrier protein n C161 → acyl carrier protein + H + Hexadecenoate n C161 | cytosol | 3.1.2.14 | ORM48912.1 | -
fatty acyl ACP hydrolase | H2O + cis tetradec 7 enoyl acyl carrier protein n C141 → acyl carrier protein + H + tetradecenoate n C141 | cytosol | 3.1.2.14 | ORM48912.1 | -
enoyl acyl carrier protein reductase NADPH n C100 | H + Nicotinamide adenine dinucleotide phosphate reduced + trans Dec 2 enoyl acyl carrier protein → Decanoyl ACP n C100ACP + NADP+ | cytosol | 2.3.1.86 | - | -
3 oxoacyl acyl carrier protein synthase n C120 | Decanoyl ACP n C100ACP + H + Malonyl acyl carrier protein → 3 Oxododecanoyl acyl carrier protein + acyl carrier protein + CO2 | cytosol | 2.3.1.86 | ORM50102.1 or ORM50161.1 or ORM50358.1 | -
3 oxoacyl acyl carrier protein reductase n C120 | 3 Oxododecanoyl acyl carrier protein + H + Nicotinamide adenine dinucleotide phosphate reduced ⇌ R 3 Hydroxydodecanoyl acyl carrier protein + NADP+ | cytosol | 1.1.1.100, 2.3.1.-, 2.3.1.85 | ORM50104.1 | -
3 hydroxyacyl acyl carrier protein dehydratase n C120 | R 3 Hydroxydodecanoyl acyl carrier protein → H2O + trans Dodec 2 enoyl acyl carrier protein | cytosol | 2.3.1.-, 2.3.1.85, 2.3.1.86 | ORM50160.1 or ORM49068.1 | -
enoyl acyl carrier protein reductase NADPH n C120 | H + Nicotinamide adenine dinucleotide phosphate reduced + trans Dodec 2 enoyl acyl carrier protein → Dodecanoyl ACP n C120ACP + NADP+ | cytosol | 2.3.1.86 | - | -
3 oxoacyl acyl carrier protein synthase n C140 | Dodecanoyl ACP n C120ACP + H + Malonyl acyl carrier protein → 3 Oxotetradecanoyl acyl carrier protein + acyl carrier protein + CO2 | cytosol | 2.3.1.86 | ORM50102.1 or ORM50161.1 or ORM50358.1 | -
3 oxoacyl acyl carrier protein reductase n C140 | 3 Oxotetradecanoyl acyl carrier protein + H + Nicotinamide adenine dinucleotide phosphate reduced ⇌ R 3 Hydroxytetradecanoyl acyl carrier protein + NADP+ | cytosol | 1.1.1.100, 2.3.1.-, 2.3.1.85 | ORM50104.1 | -
3 hydroxyacyl acyl carrier protein dehydratase n C140 | R 3 Hydroxytetradecanoyl acyl carrier protein → H2O + trans Tetradec 2 enoyl acyl carrier protein | cytosol | 2.3.1.-, 2.3.1.85, 2.3.1.86 | ORM49068.1 or ORM50160.1 | -
enoyl acyl carrier protein reductase NADPH n C140 | H + Nicotinamide adenine dinucleotide phosphate reduced + trans Tetradec 2 enoyl acyl carrier protein → Myristoyl ACP n C140ACP + NADP+ | cytosol | 2.3.1.86 | - | -
3 oxoacyl acyl carrier protein synthase n C160 | H + Malonyl acyl carrier protein + Myristoyl ACP n C140ACP → 3 Oxohexadecanoyl acyl carrier protein + acyl carrier protein + CO2 | cytosol | 2.3.1.86 | ORM50102.1 or ORM50161.1 or ORM50358.1 | -
3 oxoacyl acyl carrier protein reductase n C160 | 3 Oxohexadecanoyl acyl carrier protein + H + Nicotinamide adenine dinucleotide phosphate reduced ⇌ R 3 hydroxypalmitoyl acyl carrier protein + NADP+ | cytosol | 1.1.1.100, 2.3.1.-, 2.3.1.85 | ORM50104.1 | -
3 hydroxyacyl acyl carrier protein dehydratase n C160 | R 3 hydroxypalmitoyl acyl carrier protein → H2O + trans Hexadec 2 enoyl acyl carrier protein | cytosol | 2.3.1.-, 2.3.1.85, 2.3.1.86 | ORM49068.1 or ORM50160.1 | -
enoyl acyl carrier protein reductase NADPH n C160 | H + Nicotinamide adenine dinucleotide phosphate reduced + trans Hexadec 2 enoyl acyl carrier protein → NADP+ + Palmitoyl ACP n C160ACP | cytosol | 1.3.1.10 | - | -
3 oxoacyl acyl carrier protein synthase n C180 | H + Malonyl acyl carrier protein + Palmitoyl ACP n C160ACP → 3 Oxooctadecanoyl acyl carrier protein + acyl carrier protein + CO2 | cytosol | 2.3.1.41 | ORM50161.1 | -
3 oxoacyl acyl carrier protein reductase n C180 | 3 Oxooctadecanoyl acyl carrier protein + H + Nicotinamide adenine dinucleotide phosphate reduced ⇌ R 3 Hydroxyoctadecanoyl acyl carrier protein + NADP+ | cytosol | 1.1.1.100 | ORM50104.1 | -
3 hydroxyacyl acyl carrier protein dehydratase n C180 | R 3 Hydroxyoctadecanoyl acyl carrier protein → H2O + trans octadec 2 enoyl acyl carrier protein | cytosol | 2.3.1.-, 4.2.1.-, 4.2.1.61 | ORM49068.1 or ORM50160.1 | -
enoyl acyl carrier protein reductase NADPH n C180 | H + Nicotinamide adenine dinucleotide phosphate reduced + trans octadec 2 enoyl acyl carrier protein → NADP+ + Octadecanoyl ACP n C180ACP | cytosol | 1.3.1.10 | - | -
fatty acyl ACP hydrolase | H2O + Palmitoyl ACP n C160ACP → acyl carrier protein + H + Hexadecanoate n C160 | cytosol | 3.1.2.14 | ORM48912.1 | -
fatty acyl ACP hydrolase | H2O + Myristoyl ACP n C140ACP → acyl carrier protein + H + tetradecanoate n C140 | cytosol | 3.1.2.14 | ORM48912.1 | -
fatty acyl ACP hydrolase | Dodecanoyl ACP n C120ACP + H2O → acyl carrier protein + Dodecanoate n C120 + H | cytosol | 3.1.2.21 | ORM48912.1 | -
fatty acyl ACP hydrolase | Decanoyl ACP n C100ACP + H2O → acyl carrier protein + Decanoate n C100 + H | cytosol | 3.1.2.21 | ORM48912.1 | -
fatty acyl ACP hydrolase | H2O + Octanoyl ACP n C80ACP → acyl carrier protein + H + octanoate n C80 | cytosol | 3.1.2.21 | ORM48912.1 | -
D alanine D alanine ligase reversible | 2 D Alanine + ATP ⇌ ADP + D Alanyl D alanine + H + Phosphate | cytosol | 6.3.2.4 | ORM46208.1 or ORM46326.1 | -
UDP N acetylmuramoyl L alanyl D glutamyl meso 2 6 diaminopimeloyl D alanyl D alanine synthetase | D Alanyl D alanine + ATP + UDP N acetylmuramoyl L alanyl D gamma glutamyl meso 2 6 diaminopimelate → ADP + H + Phosphate + UDP N acetylmuramoyl L alanyl D glutamyl meso 2 6 diaminopimeloyl D alanyl D alanine | cytosol | 6.3.2.10 | ORM46320.1 | -
phospho N acetylmuramoyl pentapeptide transferase meso 2 6 diaminopimelate | Undecaprenyl phosphate + UDP N acetylmuramoyl L alanyl D glutamyl meso 2 6 diaminopimeloyl D alanyl D alanine → Undecaprenyl diphospho N acetylmuramoyl L alanyl D glutamyl meso 2 6 diaminopimeloyl D alanyl D alanine + UMP | cytosol | 2.7.8.13 | ORM46321.1 | -
UDP N acetylglucosamine N acetylmuramyl pentapeptide pyrophosphoryl undecaprenol N acetylglucosamine transferase | UDP N acetyl D glucosamine + Undecaprenyl diphospho N acetylmuramoyl L alanyl D glutamyl meso 2 6 diaminopimeloyl D alanyl D alanine → H + Undecaprenyl diphospho N acetylmuramoyl N acetylglucosamine L ala D glu meso 2 6 diaminopimeloyl D ala D ala + UDP | cytosol | 2.4.1.227 | ORM46324.1 | -
Ethanolamine ammonia lyase | Ethanolamine → Acetaldehyde + Ammonium | cytosol | 4.3.1.7 | ORM47194.1 and ORM47193.1 | -
fatty acid CoA ligase decanoate transport via vectoral Co A coupling | ATP [cytosol] + CoA [cytosol] + Decanoate n C100 [periplasm] + H [periplasm] → AMP [cytosol] + Decanoyl CoA n C100CoA [cytosol] + H [cytosol] + Diphosphate [cytosol] | several | - | ORM46662.1 or ORM46661.1 or ORM44823.1 | -
fatty acid CoA thioesterase decanoate | Decanoyl CoA n C100CoA + H2O → CoA + Decanoate n C100 + H | cytosol | 3.1.2.2 | ORM47260.1 | -
fatty acid CoA ligase dodecanoate transport via vectoral Co A coupling | ATP [cytosol] + CoA [cytosol] + Dodecanoate n C120 [periplasm] + H [periplasm] → AMP [cytosol] + Dodecanoyl CoA n C120CoA [cytosol] + H [cytosol] + Diphosphate [cytosol] | several | - | ORM46662.1 or ORM46661.1 or ORM44823.1 | -
fatty acid CoA thioesterase dodecanoate | Dodecanoyl CoA n C120CoA + H2O → CoA + Dodecanoate n C120 + H | cytosol | 3.1.2.2 | ORM47260.1 | -
fatty acid CoA ligase tetradecanoate transport via vectoral Co A coupling | ATP [cytosol] + CoA [cytosol] + H [periplasm] + tetradecanoate n C140 [periplasm] → AMP [cytosol] + H [cytosol] + Diphosphate [cytosol] + Tetradecanoyl CoA n C140CoA [cytosol] | several | - | ORM46662.1 or ORM46661.1 or ORM44823.1 | -
fatty acid CoA thioesterase tetradecanoate | H2O + Tetradecanoyl CoA n C140CoA → CoA + H + tetradecanoate n C140 | cytosol | 3.1.2.2 | ORM47260.1 | -
fatty acid CoA ligase tetradecenoate transport via vectoral Co A coupling | ATP [cytosol] + CoA [cytosol] + H [periplasm] + tetradecenoate n C141 [periplasm] → AMP [cytosol] + H [cytosol] + Diphosphate [cytosol] + Tetradecenoyl CoA n C141CoA [cytosol] | several | - | ORM46662.1 or ORM46661.1 or ORM44823.1 | -
fatty acid CoA thioesterase tetradecenoate | H2O + Tetradecenoyl CoA n C141CoA → CoA + H + tetradecenoate n C141 | cytosol | - | ORM47260.1 | -
fatty acid CoA ligase hexadecanoate transport via vectoral Co A coupling | ATP [cytosol] + CoA [cytosol] + H [periplasm] + Hexadecanoate n C160 [periplasm] → AMP [cytosol] + H [cytosol] + Palmitoyl CoA n C160CoA [cytosol] + Diphosphate [cytosol] | several | - | ORM46662.1 or ORM46661.1 or ORM44823.1 | -
fatty acid CoA thioesterase hexadecanoate | H2O + Palmitoyl CoA n C160CoA → CoA + H + Hexadecanoate n C160 | cytosol | 3.1.2.2, 3.1.2.22 | ORM44336.1 or ORM47260.1 | -
fatty acid CoA ligase hexadecenoate transport via vectoral Co A coupling | ATP [cytosol] + CoA [cytosol] + H [periplasm] + Hexadecenoate n C161 [periplasm] → AMP [cytosol] + H [cytosol] + Hexadecenoyl CoA n C161CoA [cytosol] + Diphosphate [cytosol] | several | - | ORM46662.1 or ORM46661.1 or ORM44823.1 | -
fatty acid CoA thioesterase hexadecenoate | H2O + Hexadecenoyl CoA n C161CoA → CoA + H + Hexadecenoate n C161 | cytosol | - | ORM47260.1 | -
fatty acid CoA ligase octadecanoate transport via vectoral Co A coupling | ATP [cytosol] + CoA [cytosol] + H [periplasm] + octadecanoate n C180 [periplasm] → AMP [cytosol] + H [cytosol] + Diphosphate [cytosol] + Stearoyl CoA n C180CoA [cytosol] | several | - | ORM46662.1 or ORM46661.1 or ORM44823.1 | -
fatty acid CoA thioesterase octadecanoate | H2O + Stearoyl CoA n C180CoA → CoA + H + octadecanoate n C180 | cytosol | 3.1.2.2 | ORM47260.1 | -
fatty acid CoA ligase octadecenoate transport via vectoral Co A coupling | ATP [cytosol] + CoA [cytosol] + H [periplasm] + octadecenoate n C181 [periplasm] → AMP [cytosol] + H [cytosol] + Octadecenoyl CoA n C181CoA [cytosol] + Diphosphate [cytosol] | several | - | ORM46662.1 or ORM46661.1 or ORM44823.1 | -
fatty acid CoA thioesterase octadecenoate | H2O + Octadecenoyl CoA n C181CoA → CoA + H + octadecenoate n C181 | cytosol | - | ORM47260.1 | -
fatty acid CoA ligase hexanoate transport via vectoral Co A coupling | ATP [cytosol] + CoA [cytosol] + H [periplasm] + Hexanoate n C60 [periplasm] → AMP [cytosol] + H [cytosol] + Hexanoyl CoA n C60CoA [cytosol] + Diphosphate [cytosol] | several | - | ORM46662.1 or ORM46661.1 or ORM44823.1 | -
fatty acid CoA thioesterase hexanoate | H2O + Hexanoyl CoA n C60CoA → CoA + H + Hexanoate n C60 | cytosol | - | ORM47260.1 | -
fatty acid CoA ligase octanoate transport via vectoral Co A coupling | ATP [cytosol] + CoA [cytosol] + H [periplasm] + octanoate n C80 [periplasm] → AMP [cytosol] + H [cytosol] + Octanoyl CoA n C80CoA [cytosol] + Diphosphate [cytosol] | several | - | ORM46662.1 or ORM46661.1 or ORM44823.1 | -
fatty acid CoA thioesterase octanoate | H2O + Octanoyl CoA n C80CoA → CoA + H + octanoate n C80 | cytosol | - | ORM47260.1 | -
glucosamine 1 phosphate N acetyltransferase | Acetyl CoA + D Glucosamine 1 phosphate → N Acetyl D glucosamine 1 phosphate + CoA + H | cytosol | 2.3.1.157, 2.3.1.4 | ORM47992.1 | -
UDP N acetylglucosamine diphosphorylase | N Acetyl D glucosamine 1 phosphate + H + UTP → Diphosphate + UDP N acetyl D glucosamine | cytosol | 2.7.7.23 | ORM47992.1 | -
UDP N acetylglucosamineundecaprenylphosphate N acetylglucosamine 1 phosphate transferase | UDP N acetyl D glucosamine + Undecaprenyl phosphate → UMP + Undecaprenyl diphospho N acetyl glucosamine | cytosol | - | ORM46930.1 | -
UDP N acetylglucosamine 1 carboxyvinyltransferase | Phosphoenolpyruvate + UDP N acetyl D glucosamine → Phosphate + UDP N acetyl 3 O 1 carboxyvinyl D glucosamine | cytosol | 2.5.1.7 | ORM49301.1 | -
UDP N acetylenolpyruvoylglucosamine reductase | H + Nicotinamide adenine dinucleotide phosphate reduced + UDP N acetyl 3 O 1 carboxyvinyl D glucosamine → NADP+ + UDP N acetylmuramate | cytosol | 1.3.1.98 | ORM50118.1 | -
UDP N acetylmuramoyl L alanine synthetase | L Alanine + ATP + UDP N acetylmuramate → ADP + H + Phosphate + UDP N acetylmuramoyl L alanine | cytosol | 6.3.2.8 | ORM46325.1 | -
UDP N acetylmuramoyl L alanyl D glutamate synthetase | ATP + D Glutamate + UDP N acetylmuramoyl L alanine → ADP + H + Phosphate + UDP N acetylmuramoyl L alanyl D glutamate | cytosol | 6.3.2.9 | ORM46322.1 | -
UDP N acetylmuramoyl L alanyl D glutamyl meso 2 6 diaminopimelate synthetase | meso 2 6 Diaminoheptanedioate + ATP + UDP N acetylmuramoyl L alanyl D glutamate → ADP + H + Phosphate + UDP N acetylmuramoyl L alanyl D gamma glutamyl meso 2 6 diaminopimelate | cytosol | 6.3.2.13 | ORM46319.1 | -
glucose 1 phosphate thymidylyltransferase | dTTP + D Glucose 1 phosphate + H → dTDPglucose + Diphosphate | cytosol | 2.7.7.24 | ORM48339.1 | -
dTDPglucose 4 6 dehydratase | dTDPglucose → dTDP 4 dehydro 6 deoxy D glucose + H2O | cytosol | 4.2.1.46 | ORM48338.1 | -
dTDP 4 dehydrorhamnose 3 5 epimerase | dTDP 4 dehydro 6 deoxy D glucose → dTDP 4 dehydro 6 deoxy L mannose | cytosol | 5.1.3.13 | ORM48340.1 | -
dTDP 4 dehydrorhamnose reductase | dTDP 4 dehydro 6 deoxy L mannose + H + Nicotinamide adenine dinucleotide phosphate reduced → dTDP L rhamnose + NADP+ | cytosol | 1.1.1.133 | ORM48341.1 or ORM47156.1 | -
UTP glucose 1 phosphate uridylyltransferase irreversible | D Glucose 1 phosphate + H + UTP → Diphosphate + UDPglucose | cytosol | 2.7.7.64, 2.7.7.9 | ORM44694.1 | -
UDPglucose 6-dehydrogenase | H2O + 2 NAD+ + UDPglucose → 3 H + 2 Nicotinamide adenine dinucleotide reduced + UDP-D-glucuronate | cytosol | 1.1.1.22 | ORM44834.1 | -
glutamine fructose 6 phosphate transaminase | D Fructose 6 phosphate + L Glutamine ⇌ D Glucosamine 6 phosphate + L Glutamate | cytosol | 2.6.1.16 | ORM49166.1 or ORM47994.1 | -
phosphoglucosamine mutase | D Glucosamine 1 phosphate ⇌ D Glucosamine 6 phosphate | cytosol | 5.4.2.10 | ORM49400.1 | -
glutamate racemase | D Glutamate ⇌ L Glutamate | cytosol | 5.1.1.3 | ORM46254.1 | -
GDP D mannose dehydratase | GDP D mannose → GDP 4 dehydro 6 deoxy D mannose + H2O | cytosol | 4.2.1.47 | ORM48023.1 | -
mannose 1 phosphate guanylyltransferase GDP | GDP + H + D Mannose 1 phosphate → GDP D mannose + Phosphate | cytosol | 2.7.7.22 | ORM49223.1 or ORM47361.1 | -
myo inositol 1 phosphatase | H2O + 1D myo Inositol 1 phosphate → myo Inositol + Phosphate | cytosol | 3.1.3.25 | ORM46391.1 | -
undecaprenyl diphosphatase | H2O + Undecaprenyl diphosphate → H + Phosphate + Undecaprenyl phosphate | cytosol | - | ORM45016.1 | -
undecaprenol phosphate galactosephosphotransferase | Undecaprenyl phosphate + UDPgalactose → Undecaprenyl diphosphate galactose + UMP | cytosol | - | ORM46930.1 | -
undecaprenyl diphosphatase periplasm | H2O + Undecaprenyl diphosphate → H + Phosphate + Undecaprenyl phosphate | periplasm | - | ORM45016.1 | -

Subsystem: Cell Envelope Biosynthesis